A KEGG organism pathway
Organism: Streptococcus suis SC84 (serotype 2) (Prokaryotes > Bacteria > Bacilli > Streptococcus)
Projected from a reference pathway through KEGG orthologs, so not all of it need apply to this organism.

[Interactions and regulation (reference wiring, genes placed by orthology)]
Oxygen activates ciaH.
ciaH activates ciaR by phosphorylation.
SSUSC84_0046 [comR] induces expression of comX.
luxS is linked to R-THMF (relation type not given).
SSUSC84_0215 [plcR] induces expression of SSUSC84_0215 [plcR].
SSUSC84_0810 [nisK] activates SSUSC84_0811 [nisR] by phosphorylation.
SSUSC84_0811 [nisR] induces expression of SSUSC84_0810 [nisK], SSUSC84_0811 [nisR] and SSUSC84_0798 [nisI].

[Genes]
luxS (SSUSC84_0362): S-ribosylhomocysteinase [K07173; EC 4.4.1.21]
aroF1 (SSUSC84_1119): putative phospho-2-dehydro-3-deoxyheptonate aldolase 1 [K01626; EC 2.5.1.54]
aroF2 (SSUSC84_1120): putative phospho-2-dehydro-3-deoxyheptonate aldolase 2 [K01626; EC 2.5.1.54]
SSUSC84_1394: branched-chain amino acid ABC transporter, amino acid-binding protein [K01999]
SSUSC84_1393: branched-chain amino acid transport system permease protein [K01997]
SSUSC84_1392: branched-chain amino acid transport system permease protein [K01998]
SSUSC84_1391: branched-chain amino acid transport ATP-binding protein [K01995]
SSUSC84_1390: branched-chain amino acid transport ATP-binding protein [K01996]
SSUSC84_0654: Crp family regulatory protein [K10914]
sly (SSUSC84_1264): suilysin (hemolysin) [K11031]
ciaH (SSUSC84_0984): sensor histidine kinase [K14982; EC 2.7.13.3]
ciaR (SSUSC84_0985): response regulator protein [K14983]
SSUSC84_0046: putative DNA-binding protein [K20342]
comX (SSUSC84_0016): putative competence-specific global transcription modulator [K12296]
SSUSC84_1811: putative DNA-binding protein [K20373]
oppA (SSUSC84_1688): putative oligopeptide-binding protein OppA precursor [K02035]
oppB (SSUSC84_1685): oligopeptide transport system permease protein OppB [K02033]
oppC (SSUSC84_1684): oligopeptide transport system permease protein OppC [K02034]
oppD (SSUSC84_1687): oligopeptide transport ATP-binding protein OppD [K02031]
oppF (SSUSC84_1686): oligopeptide transport ATP-binding protein OppF [K02032]
lacD (SSUSC84_0940): tagatose 1,6-diphosphate aldolase [K01635; EC 4.1.2.40]
lacD2 (SSUSC84_1128): tagatose 1,6-diphosphate aldolase 2 [K01635; EC 4.1.2.40]
SSUSC84_1827: membrane protein OxaA 1 precursor [K03217]
SSUSC84_1551: membrane protein OxaA 2 precursor [K03217]
SSUSC84_1797: putative preprotein translocase SecE subunit [K03073]
secG (SSUSC84_1253): putative protein-export membrane protein [K03075]
secY (SSUSC84_0089): preprotein translocase SecY subunit [K03076]
SSUSC84_1779: putative preprotein translocase subunit [K03210]
SSUSC84_1088: putative membrane protein [K03210]
secA (SSUSC84_1640): putative preprotein SecA subunit [K03070; EC 7.4.2.8]
ftsY (SSUSC84_1066): putative cell division protein FtsY [K03110]
ffh (SSUSC84_0782): signal recognition particle protein [K03106; EC 3.6.5.4]
SSUSC84_0215: putative transcriptional regulator [K20391]
SSUSC84_0810: sensor histidine kinase [K20487; EC 2.7.13.3]
SSUSC84_0811: response regulator protein [K20488]
SSUSC84_0798: putative lipoprotein [K20489]

Name of this pathway: Quorum sensing - Streptococcus suis SC84 (serotype 2)
KEGG pathway sss02024
Class: Cellular Processes > Cellular community - prokaryotes

Quorum sensing (QS) is a regulatory system that allows bacteria to share information about cell density and adjust gene expression accordingly. All QS bacteria produce and release chemical signal molecules called autoinducers (AIs) that increase in concentration as a function of cell density. The most commonly studied AIs belong to one of the following three categories: acylated homoserine lactones, also referred to as AI-1, used by Gram-negative bacteria; peptide signals, used by Gram-positive bacteria; and AI-2, used by both Gram-negative and Gram-positive bacteria. QS can be divided into at least 4 steps: production of AIs by the bacterial cell; release of AIs, either actively or passively, into the surrounding environment; recognition of AIs by specific receptors; and leading to changes in gene regulation once they exceed a threshold concentration. The processes controlled by QS include virulence, competence, conjugation, antibiotic production, motility, sporulation, and biofilm formation.
